One subsystem of Gut microbiome atlas model msp_0785, a genome-scale metabolic model of Collinsella tanakaei (metagenomic species pangenome msp_0785): 22 reactions.
The model file names no subsystems; reactions are grouped by the subsystem or pathway that their identifiers have in BiGG, VMH, KEGG or MetaCyc, so a group may be only a fragment of its pathway.

1. L-Arginine iminohydrolase, EC 3.5.3.6
   H2O + L-Arginine -> NH3 + Citrulline  (cytosol)

2. L-Arginine carboxy-lyase, EC 4.1.1.19
   L-Arginine + H+ -> CO2 + Agmatine  (cytosol)

3. N2-Acetyl-L-ornithine amidohydrolase, EC 3.5.1.14, 3.5.1.16
   H2O + N-Acetylornithine -> Acetate + Ornithine  (cytosol)

4. L-Ornithine carboxy-lyase, EC 4.1.1.17
   Ornithine + H+ -> CO2 + Putrescine  (cytosol)

5. Acetyl-CoA:alkane-alpha,omega-diamine N-acetyltransferase, EC 2.3.1.57
   Acetyl-CoA + Putrescine -> CoA + H+ + N-Acetylputrescine  (cytosol)

6. putrescine:pyruvate aminotransferase, EC 2.6.1.-
   Pyruvate + Putrescine <-> L-Alanine + 4-Aminobutanal  (cytosol)

7. L-arginine:pyruvate aminotransferase, EC 2.6.1.84
   Pyruvate + L-Arginine <-> L-Alanine + 2-Oxo-5-guanidinopentanoate  (cytosol)

8. Carbamoyl-phosphate:L-ornithine carbamoyltransferase, EC 2.1.3.3
   Ornithine + Carbamoylphosphate -> Phosphate + 2 H+ + Citrulline  (cytosol)

9. N2-Acetyl-L-ornithine:L-glutamate N-acetyltransferase, EC 2.3.1.35
   L-Glutamate + N-Acetylornithine <-> Ornithine + N-Acetyl-L-glutamate  (cytosol)

10. ATP:N-acetyl-L-glutamate 5-phosphotransferase, EC 2.7.2.8
   ATP + H+ + N-Acetyl-L-glutamate <-> ADP + n-acetylglutamyl-phosphate  (cytosol)

11. N-Acetyl-L-glutamate-5-semialdehyde:NADP+ 5-oxidoreductase, EC 1.2.1.38
   NADP + Phosphate + 2-Acetamido-5-oxopentanoate <-> NADPH + n-acetylglutamyl-phosphate  (cytosol)

12. N-Carbamoylputrescine amidohydrolase, EC 3.5.1.53
   H2O + 2 H+ + N-Carbamoylputrescine -> CO2 + NH3 + Putrescine  (cytosol)

13. L-Proline:NAD+ 5-oxidoreductase, EC 1.5.1.2
   NAD + L-Proline <-> NADH + H+ + 1-Pyrroline-5-carboxylate  (cytosol)

14. L-Proline:NADP+ 5-oxidoreductase, EC 1.5.1.2
   NADP + L-Proline <-> NADPH + H+ + 1-Pyrroline-5-carboxylate  (cytosol)

15. N2-Acetyl-L-ornithine:2-oxoglutarate aminotransferase, EC 2.6.1.11
   2-Oxoglutarate + N-Acetylornithine <-> L-Glutamate + 2-Acetamido-5-oxopentanoate  (cytosol)

16. ATP:L-glutamate 5-phosphotransferase, EC 2.7.2.11
   ATP + L-Glutamate + H+ <-> ADP + L-Glutamyl 5-phosphate  (cytosol)

17. L-Glutamate-5-semialdehyde:NADP+ 5-oxidoreductase (phosphorylationg), EC 1.2.1.41
   NADP + Phosphate + L-Glutamate5-semialdehyde <-> NADPH + L-Glutamyl 5-phosphate  (cytosol)

18. Acetyl-CoA:L-glutamate N-acetyltransferase, EC 2.3.1.1
   Acetyl-CoA + L-Glutamate -> CoA + H+ + N-Acetyl-L-glutamate  (cytosol)

19. N-Methylimidazolidine-2,4-dione amidohydrolase (ATP-hydrolysing), EC 3.5.2.14
   2 H2O + ATP + N-Methylhydantoin -> ADP + Phosphate + 2 H+ + N-Carbamoylsarcosine  (cytosol)

20. trans-4-Hydroxy-L-proline:NAD+ 5-oxidoreductase, EC 1.5.1.2, 1.5.1.12
   NAD + trans-4-Hydroxy-L-proline <-> NADH + H+ + 3-Hydroxy-L-1-pyrroline-5-carboxylate  (cytosol)

21. trans-4-Hydroxy-L-proline:NADP+ 5-oxidoreductase, EC 1.5.1.2, 1.5.1.12
   NADP + trans-4-Hydroxy-L-proline <-> NADPH + H+ + 3-Hydroxy-L-1-pyrroline-5-carboxylate  (cytosol)

22. carbamoyl-phosphate:N2-acetyl-L-ornithine carbamoyltransferase, EC 2.1.3.9
   Carbamoylphosphate + N-Acetylornithine -> Phosphate + 2 H+ + N-Acetyl-L-citrulline  (cytosol)

Subsystem: Arginine and proline metabolism